D-Alanine metabolism in Chlorobium tepidum (strain ATCC 49652 / DSM 12025 / TLS)
Subsystem of Path2Models BMID000000141427, a genome-scale metabolic model of Chlorobium tepidum (strain ATCC 49652 / DSM 12025 / TLS). It holds 2 reactions and 4 genes.
The model assigns no subsystems; reactions are grouped by the KEGG pathway of their KEGG reaction, so a group may be only a fragment of its pathway. Arrows are two-way because the pipeline did not curate directions.

1. D-alanine:D-alanine ligase (ADP-forming), EC 6.3.2.4
   H(+) + D-alanyl-D-alanine + ADP + phosphate <=> 2 D-alanine zwitterion + ATP  (intracellular)
   Genes: CT1345 or MetaCyc_GHN0_1383_MONOMER

2. alanine racemase, EC 5.1.1.1
   D-alanine zwitterion <=> L-alanine zwitterion  (intracellular)
   Genes: CT1922 or MetaCyc_GHN0_1962_MONOMER